Valine, leucine, and isoleucine metabolism in an organism or community that the file does not name
Subsystem of bin_51_operams (gzampieri/coco_paper), a genome-scale metabolic model of an organism or community that the file does not name. It holds 15 reactions and 13 genes.
The model file names no subsystems; reactions are grouped by the subsystem or pathway that their identifiers have in BiGG, VMH, KEGG or MetaCyc, so a group may be only a fragment of its pathway.

1. 2-aceto-2-hydroxybutanoate synthase (ACHBS), EC 2.2.1.6
   2-Oxobutanoate + H+ + Pyruvate -> (S)-2-Aceto-2-hydroxybutanoate + CO2  (cytosol)
   Genes: bin_51_operams__1_239 or bin_51_operams__2_112 or bin_51_operams__6_27 or bin_51_operams__6_28 or (bin_51_operams__1_238 and bin_51_operams__2_112) or (bin_51_operams__1_238 and bin_51_operams__6_28) or (bin_51_operams__6_27 and bin_51_operams__6_28)

2. Ketol-acid reductoisomerase (2-Acetolactate) (KARA2), EC 1.1.1.86
   (S)-2-Aceto-2-hydroxybutanoate + H+ + NADPH <-> (R)-2,3-Dihydroxy-3-methylpentanoate + NADP+  (cytosol)
   Genes: bin_51_operams__6_29

3. Dihydroxy-acid dehydratase (2,3-dihydroxy-3-methylpentanoate) (DHAD2), EC 4.2.1.9
   (R)-2,3-Dihydroxy-3-methylpentanoate -> (S)-3-Methyl-2-oxopentanoate + H2O  (cytosol)
   Genes: bin_51_operams__1_53

4. Isoleucine transaminase (ILETA), EC 2.6.1.42
   2-Oxoglutarate + L-Isoleucine <-> (S)-3-Methyl-2-oxopentanoate + L-Glutamate  (cytosol)
   Genes: bin_51_operams__13_28

5. Leucine transaminase (LEUTA), EC 2.6.1.67
   2-Oxoglutarate + L-Leucine <-> 4-Methyl-2-oxopentanoate + L-Glutamate  (cytosol)
   Genes: bin_51_operams__13_28

6. L leucine dehydrogenase (LLEUDr), EC 1.4.1.9
   H2O + L-Leucine + NAD+ <-> 4-Methyl-2-oxopentanoate + H+ + NADH + Ammonium  (cytosol)

7. Valine transaminase (VALTA), EC 2.6.1.6
   2-Oxoglutarate + L-Valine <-> 3-Methyl-2-oxobutanoate + L-Glutamate  (cytosol)
   Genes: bin_51_operams__13_28

8. 2-isopropylmalate synthase (IPPS), EC 2.3.3.13
   3-Methyl-2-oxobutanoate + Acetyl-CoA + H2O -> 3-Carboxy-3-hydroxy-4-methylpentanoate + CoA + H+  (cytosol)
   Genes: bin_51_operams__1_240 or bin_51_operams__4_142

9. 2-isopropylmalate hydratase (IPPMIb), EC 4.2.1.33
   2-Isopropylmaleate + H2O <-> 3-Carboxy-3-hydroxy-4-methylpentanoate  (cytosol)
   Genes: bin_51_operams__1_241 and bin_51_operams__1_242

10. Acetolactate synthase (ACLS), EC 2.2.1.6
   H+ + 2 Pyruvate -> (S)-2-Acetolactate + CO2  (cytosol)
   Genes: bin_51_operams__1_238 or bin_51_operams__1_239 or bin_51_operams__2_112 or bin_51_operams__6_27 or bin_51_operams__6_28 or (bin_51_operams__1_238 and bin_51_operams__2_112) or (bin_51_operams__1_238 and bin_51_operams__6_28)

11. Ketol-acid reductoisomerase (2,3-dihydroxy-3-methylbutanoate) (KARA1), EC 1.1.1.86
   (R)-2,3-Dihydroxy-3-methylbutanoate + NADP+ <-> (S)-2-Acetolactate + H+ + NADPH  (cytosol)
   Genes: bin_51_operams__6_29

12. Dihydroxy-acid dehydratase (2,3-dihydroxy-3-methylbutanoate) (DHAD1), EC 4.2.1.9
   (R)-2,3-Dihydroxy-3-methylbutanoate -> 3-Methyl-2-oxobutanoate + H2O  (cytosol)
   Genes: bin_51_operams__1_53

13. 3-isopropylmalate dehydrogenase (IPMD), EC 1.1.1.85
   3-Carboxy-2-hydroxy-4-methylpentanoate + NAD+ -> 3-Carboxy-4-methyl-2-oxopentanoate + H+ + NADH  (cytosol)
   Genes: bin_51_operams__4_143

14. 2-Oxo-4-methyl-3-carboxypentanoate decarboxylation (OMCDC), EC 1.1.1.85
   3-Carboxy-4-methyl-2-oxopentanoate + H+ -> 4-Methyl-2-oxopentanoate + CO2  (cytosol)
   Genes: bin_51_operams__4_143 (can also be spontaneous)

15. 3-isopropylmalate dehydratase (IPPMIa), EC 4.2.1.33
   3-Carboxy-2-hydroxy-4-methylpentanoate <-> 2-Isopropylmaleate + H2O  (cytosol)
   Genes: bin_51_operams__1_241 and bin_51_operams__1_242

Genes: bin_51_operams__1_239, bin_51_operams__2_112, bin_51_operams__6_27, bin_51_operams__6_28, bin_51_operams__1_238, bin_51_operams__1_53, bin_51_operams__13_28, bin_51_operams__4_143, bin_51_operams__1_241, bin_51_operams__1_242, bin_51_operams__1_240, bin_51_operams__4_142, bin_51_operams__6_29